KBase model GCF_000463505.1: Galactose metabolism
Organism: Streptococcus anginosus C238
7 reactions and 11 genes.
The model file names no subsystems; reactions are grouped by the subsystem or pathway that their identifiers have in BiGG, VMH, KEGG or MetaCyc, so a group may be only a fragment of its pathway.

1. UDPglucose 4-epimerase, EC 5.1.3.2
   UDP-glucose <-> UDP-galactose  (cytosol)
   Genes: SANR_RS03410
   KEGG R00291

2. UTP:alpha-D-galactose-1-phosphate uridylyltransferase, EC 2.7.7.10
   UTP + D-Galactose 1-phosphate <-> PPi + UDP-galactose  (cytosol)
   Genes: SANR_RS05840
   KEGG R00502

3. Lactose 6-phosphate 6-phosphogalactohydrolase, EC 3.2.1.85
   H2O + Lactose-6-phosphate -> beta-D-Glucose + 6-Phospho-D-galactose  (cytosol)
   Genes: SANR_RS07675
   KEGG R06110

4. D-Galactose 6-phosphate ketol-isomerase, EC 5.3.1.26
   6-Phospho-D-galactose <-> D-Tagatose 6-phosphate  (cytosol)
   Genes: SANR_RS07730 or SANR_RS07735
   KEGG R03240

5. ATP:D-tagatose-6-phosphate 1-phosphotransferase, EC 2.7.1.11, 2.7.1.144, 2.7.1.56
   ATP + D-Tagatose 6-phosphate <-> ADP + H+ + D-Tagatose 1,6-biphosphate  (cytosol)
   Genes: (SANR_RS04070 and SANR_RS07710) or SANR_RS04240
   KEGG R03236

6. D-tagatose 1,6-bisphosphate D-glyceraldehyde-3-phosphate-lyase (glycerone-phosphate-forming), EC 4.1.2.40
   D-Tagatose 1,6-biphosphate <-> Glycerone-phosphate + Glyceraldehyde3-phosphate  (cytosol)
   Genes: SANR_RS00370 and SANR_RS07745
   KEGG R01069

7. ATP:D-galactose 1-phosphotransferase, EC 2.7.1.6
   ATP + Galactose <-> ADP + H+ + D-Galactose 1-phosphate  (cytosol)
   Genes: SANR_RS05845
   KEGG R01092

Genes: SANR_RS04070, SANR_RS07710, SANR_RS04240, SANR_RS03410, SANR_RS00370, SANR_RS07745, SANR_RS07730, SANR_RS07735, SANR_RS05840, SANR_RS07675, SANR_RS05845